KBase model GCF_000284295.1: Transport
Organism: Actinoplanes missouriensis 431
58 reactions and 79 genes.
The model file names no subsystems; reactions are grouped by the subsystem or pathway that their identifiers have in BiGG, VMH, KEGG or MetaCyc, so a group may be only a fragment of its pathway.

1. L-methionine R-oxide transport via ABC system
   H2O [cytosol] + ATP [cytosol] + L-methionine R-oxide [extracellular space] -> ADP [cytosol] + Phosphate [cytosol] + H+ [cytosol] + L-methionine R-oxide [cytosol]
   Genes: AMIS_RS27165 and AMIS_RS27170

2. Lead (Pb+2) ABC transporter
   H2O [cytosol] + ATP [cytosol] + Pb [cytosol] -> ADP [cytosol] + Phosphate [cytosol] + H+ [cytosol] + Pb [extracellular space]
   Genes: AMIS_RS28485 and AMIS_RS03290

3. arsenobetaine transport in via proton symport
   H+ [extracellular space] + ARSENOBETAINE [extracellular space] <-> H+ [cytosol] + ARSENOBETAINE [cytosol]
   Genes: AMIS_RS24495

4. oligopeptide-transporting ATPase, EC 3.6.3.23, 3.A.1.5.-
   H2O [cytosol] + ATP [cytosol] + L-alanylglycine [extracellular space] -> ADP [cytosol] + Phosphate [cytosol] + H+ [cytosol] + L-alanylglycine [cytosol]
   Genes: (AMIS_RS15720 and AMIS_RS38720 and AMIS_RS03600 and AMIS_RS12165) or AMIS_RS03590 or (AMIS_RS15725 and AMIS_RS38725 and AMIS_RS03595 and AMIS_RS12160) or (AMIS_RS15740 and AMIS_RS12150 and AMIS_RS23205) or (AMIS_RS38735 and AMIS_RS03580 and AMIS_RS27560)

5. Dipeptide transport via ABC system (ala-thr), EC 3.A.1.5.-
   H2O [cytosol] + ATP [cytosol] + ala-L-Thr-L [extracellular space] -> ADP [cytosol] + Phosphate [cytosol] + H+ [cytosol] + ala-L-Thr-L [cytosol]
   Genes: (AMIS_RS15720 and AMIS_RS03600 and AMIS_RS38720 and AMIS_RS12165) or AMIS_RS03590 or (AMIS_RS15725 and AMIS_RS38725 and AMIS_RS03595 and AMIS_RS12160) or (AMIS_RS15740 and AMIS_RS12150 and AMIS_RS23205) or (AMIS_RS38735 and AMIS_RS27560 and AMIS_RS03580)

6. phosphate ABC transporter permease protein
   PPi [cytosol] + H+ [cytosol] -> PPi [extracellular space] + H+ [extracellular space]
   Genes: AMIS_RS26955 and AMIS_RS09230 and AMIS_RS37915

7. Dipeptide transport via ABC system (ala-glu), EC 3.A.1.5.-
   H2O [cytosol] + ATP [cytosol] + ala-L-glu-L [extracellular space] -> ADP [cytosol] + Phosphate [cytosol] + H+ [cytosol] + ala-L-glu-L [cytosol]
   Genes: (AMIS_RS03600 and AMIS_RS38720 and AMIS_RS12165 and AMIS_RS15720) or AMIS_RS03590 or (AMIS_RS12160 and AMIS_RS38725 and AMIS_RS03595 and AMIS_RS15725) or (AMIS_RS15740 and AMIS_RS12150 and AMIS_RS23205) or (AMIS_RS38735 and AMIS_RS27560 and AMIS_RS03580)

8. salicin transport via PEP:Pyr PTS
   Phosphoenolpyruvate [cytosol] + Salicin [extracellular space] <-> Pyruvate [cytosol] + Salicin-6P [cytosol]
   Genes: AMIS_RS30085

9. ATP phosphohydrolase (disaccharide-importing), EC 3.6.3.18
   H2O [cytosol] + ATP [cytosol] + LACT [extracellular space] -> ADP [cytosol] + Phosphate [cytosol] + H+ [cytosol] + LACT [cytosol]
   Genes: AMIS_RS27135 and AMIS_RS23160 and AMIS_RS27130 and AMIS_RS23165 and AMIS_RS23170

10. oligopeptide-transporting ATPase, EC 3.6.3.23, 3.A.1.5.-
   H2O [cytosol] + ATP [cytosol] + Cys-Gly [extracellular space] -> ADP [cytosol] + Phosphate [cytosol] + H+ [cytosol] + Cys-Gly [cytosol]
   Genes: (AMIS_RS03600 and AMIS_RS38720 and AMIS_RS12165 and AMIS_RS15720) or AMIS_RS03590 or (AMIS_RS15725 and AMIS_RS03595 and AMIS_RS12160 and AMIS_RS38725) or (AMIS_RS15740 and AMIS_RS12150 and AMIS_RS23205) or (AMIS_RS38735 and AMIS_RS03580 and AMIS_RS27560)

11. Ammonia transport via diffusion
   NH3 [extracellular space] <-> NH3 [cytosol]
   Genes: AMIS_RS34770

12. hexanesulfonate transport via ABC system
   H2O [cytosol] + ATP [cytosol] + hexanesulfonate [extracellular space] -> ADP [cytosol] + Phosphate [cytosol] + H+ [cytosol] + hexanesulfonate [cytosol]
   Genes: AMIS_RS19495 and AMIS_RS19500 and AMIS_RS19505

13. oligopeptide-transporting ATPase, EC 3.6.3.23, 3.A.1.5.-
   H2O [cytosol] + ATP [cytosol] + Gly-Met [extracellular space] -> ADP [cytosol] + Phosphate [cytosol] + H+ [cytosol] + Gly-Met [cytosol]
   Genes: (AMIS_RS03600 and AMIS_RS38720 and AMIS_RS12165 and AMIS_RS15720) or AMIS_RS03590 or (AMIS_RS15725 and AMIS_RS03595 and AMIS_RS12160 and AMIS_RS38725) or (AMIS_RS15740 and AMIS_RS12150 and AMIS_RS23205) or (AMIS_RS38735 and AMIS_RS27560 and AMIS_RS03580)

14. cytochrome oxidase bo3 (ubiquinol-8: 2.5 protons)
   0.5 O2 [cytosol] + 2.5 H+ [cytosol] + Ubiquinol-8 [cytosol] -> H2O [cytosol] + 2.5 H+ [extracellular space] + Ubiquinone-8 [cytosol]
   Genes: (AMIS_RS24600 and AMIS_RS24325 and AMIS_RS24320 and AMIS_RS16175 and AMIS_RS24605 and AMIS_RS16180) or AMIS_RS07485 or (AMIS_RS07170 and AMIS_RS07175) or (AMIS_RS24330 and AMIS_RS24335)

15. oligopeptide-transporting ATPase, EC 3.6.3.23, 3.A.1.5.-
   H2O [cytosol] + ATP [cytosol] + ala-L-asp-L [extracellular space] -> ADP [cytosol] + Phosphate [cytosol] + H+ [cytosol] + ala-L-asp-L [cytosol]
   Genes: (AMIS_RS15720 and AMIS_RS03600 and AMIS_RS12165 and AMIS_RS38720) or AMIS_RS03590 or (AMIS_RS15725 and AMIS_RS38725 and AMIS_RS03595 and AMIS_RS12160) or (AMIS_RS15740 and AMIS_RS12150 and AMIS_RS23205) or (AMIS_RS38735 and AMIS_RS27560 and AMIS_RS03580)

16. Gly-Phe ABC transporters, EC 3.A.1.5.-
   H2O [cytosol] + ATP [cytosol] + Gly-Phe [extracellular space] -> ADP [cytosol] + Phosphate [cytosol] + H+ [cytosol] + Gly-Phe [cytosol]
   Genes: (AMIS_RS15720 and AMIS_RS03600 and AMIS_RS12165 and AMIS_RS38720) or AMIS_RS03590 or (AMIS_RS12160 and AMIS_RS38725 and AMIS_RS03595 and AMIS_RS15725) or (AMIS_RS15740 and AMIS_RS12150 and AMIS_RS23205) or (AMIS_RS38735 and AMIS_RS27560 and AMIS_RS03580)

17. ferrichrome transport via ABC system
   H2O [cytosol] + ATP [cytosol] + Ferrichrome [extracellular space] -> ADP [cytosol] + Phosphate [cytosol] + H+ [cytosol] + Ferrichrome [cytosol]
   Genes: AMIS_RS21945 and AMIS_RS21950

18. Gly-Cys ABC transporters, EC 3.A.1.5.-
   H2O [cytosol] + ATP [cytosol] + Gly-Cys [extracellular space] -> ADP [cytosol] + Phosphate [cytosol] + H+ [cytosol] + Gly-Cys [cytosol]
   Genes: (AMIS_RS15720 and AMIS_RS03600 and AMIS_RS38720 and AMIS_RS12165) or AMIS_RS03590 or (AMIS_RS15725 and AMIS_RS03595 and AMIS_RS12160 and AMIS_RS38725) or (AMIS_RS15740 and AMIS_RS12150 and AMIS_RS23205) or (AMIS_RS03580 and AMIS_RS38735 and AMIS_RS27560)

19. oligopeptide-transporting ATPase, EC 3.6.3.23, 3.A.1.5.-
   H2O [cytosol] + ATP [cytosol] + Gly-Gln [extracellular space] -> ADP [cytosol] + Phosphate [cytosol] + H+ [cytosol] + Gly-Gln [cytosol]
   Genes: (AMIS_RS15720 and AMIS_RS38720 and AMIS_RS03600 and AMIS_RS12165) or AMIS_RS03590 or (AMIS_RS15725 and AMIS_RS38725 and AMIS_RS03595 and AMIS_RS12160) or (AMIS_RS15740 and AMIS_RS12150 and AMIS_RS23205) or (AMIS_RS38735 and AMIS_RS27560 and AMIS_RS03580)

20. iron (III) dicitrate transport via ABC system
   H2O [cytosol] + ATP [cytosol] + 2 Citrate [extracellular space] + fe3 [extracellular space] -> ADP [cytosol] + Phosphate [cytosol] + H+ [cytosol] + 2 Citrate [cytosol] + fe3 [cytosol]
   Genes: AMIS_RS01090

21. ATP phosphohydrolase (vitamin B12-importing), EC 3.6.3.33
   H2O [cytosol] + ATP [cytosol] + Vitamin B12r [extracellular space] -> ADP [cytosol] + Phosphate [cytosol] + H+ [cytosol] + Vitamin B12r [cytosol]
   Genes: AMIS_RS01085 and AMIS_RS01080 and AMIS_RS25000

22. monosaccharide-transporting ATPase, EC 3.6.3.17
   H2O [cytosol] + ATP [cytosol] + Thyminose [extracellular space] -> ADP [cytosol] + Phosphate [cytosol] + H+ [cytosol] + Thyminose [cytosol]
   Genes: AMIS_RS03465 and AMIS_RS27380 and AMIS_RS18455 and AMIS_RS18460 and AMIS_RS06205 and AMIS_RS27385

23. Arsenate transporter
   Arsenate [cytosol] -> Arsenate [extracellular space]
   Genes: AMIS_RS08770

24. Inorganic phosphate transporter, EC 2.A.20.-.-
   Phosphate [cytosol] + H+ [cytosol] -> Phosphate [extracellular space] + H+ [extracellular space]
   Genes: AMIS_RS26955 and AMIS_RS09230 and AMIS_RS37915

25. ZN2t4
   Zn2+ [cytosol] + H+ [extracellular space] + K+ [extracellular space] <-> Zn2+ [extracellular space] + H+ [cytosol] + K+ [cytosol]
   Genes: AMIS_RS06540

26. Gly-Try ABC transporters, EC 3.A.1.5.-
   H2O [cytosol] + ATP [cytosol] + Gly-Tyr [extracellular space] -> ADP [cytosol] + Phosphate [cytosol] + H+ [cytosol] + Gly-Tyr [cytosol]
   Genes: (AMIS_RS15720 and AMIS_RS03600 and AMIS_RS12165 and AMIS_RS38720) or AMIS_RS03590 or (AMIS_RS12160 and AMIS_RS38725 and AMIS_RS03595 and AMIS_RS15725) or (AMIS_RS15740 and AMIS_RS12150 and AMIS_RS23205) or (AMIS_RS38735 and AMIS_RS03580 and AMIS_RS27560)

27. Proton sodium antiport
   H+ [cytosol] + Na+ [extracellular space] <-> H+ [extracellular space] + Na+ [cytosol]
   Genes: AMIS_RS14760 or (AMIS_RS11925 and AMIS_RS13270 and AMIS_RS02415 and AMIS_RS31320 and AMIS_RS11740 and AMIS_RS31495) or (AMIS_RS11925 and AMIS_RS13270 and AMIS_RS02415 and AMIS_RS31320 and AMIS_RS11740 and AMIS_RS31495)

28. Glycine betaine transport via proton symport, reversible, EC 2.A.1.6.-
   H+ [extracellular space] + BET [extracellular space] <-> H+ [cytosol] + BET [cytosol]
   Genes: AMIS_RS24495

29. cobalt transport in/out via permease (no H+)
   Co2+ [cytosol] <-> Co2+ [extracellular space]
   Genes: AMIS_RS32010

30. L-methionine S-oxide transport via ABC system
   H2O [cytosol] + ATP [cytosol] + L-Methionine S-oxide [extracellular space] -> ADP [cytosol] + Phosphate [cytosol] + H+ [cytosol] + L-Methionine S-oxide [cytosol]
   Genes: AMIS_RS27165 and AMIS_RS27170

31. oligopeptide-transporting ATPase, EC 3.6.3.23, 3.A.1.5.-
   H2O [cytosol] + ATP [cytosol] + Ala-Leu [extracellular space] -> ADP [cytosol] + Phosphate [cytosol] + H+ [cytosol] + Ala-Leu [cytosol]
   Genes: (AMIS_RS03600 and AMIS_RS38720 and AMIS_RS12165 and AMIS_RS15720) or AMIS_RS03590 or (AMIS_RS12160 and AMIS_RS38725 and AMIS_RS03595 and AMIS_RS15725) or (AMIS_RS15740 and AMIS_RS12150 and AMIS_RS23205) or (AMIS_RS38735 and AMIS_RS27560 and AMIS_RS03580)

32. cadminum transport out via antiport
   H+ [extracellular space] + K+ [extracellular space] + Cd2+ [cytosol] <-> H+ [cytosol] + K+ [cytosol] + Cd2+ [extracellular space]
   Genes: AMIS_RS06540

33. cysteate transport via ABC system
   H2O [cytosol] + ATP [cytosol] + L-Cysteate [extracellular space] -> ADP [cytosol] + Phosphate [cytosol] + H+ [cytosol] + L-Cysteate [cytosol]
   Genes: AMIS_RS19495 and AMIS_RS19500 and AMIS_RS19505

34. oligopeptide-transporting ATPase, EC 3.6.3.23
   H2O [cytosol] + ATP [cytosol] + gly-asp-L [extracellular space] -> ADP [cytosol] + Phosphate [cytosol] + H+ [cytosol] + gly-asp-L [cytosol]
   Genes: (AMIS_RS15720 and AMIS_RS03600 and AMIS_RS38720 and AMIS_RS12165) or AMIS_RS03590 or (AMIS_RS15725 and AMIS_RS03595 and AMIS_RS12160 and AMIS_RS38725) or (AMIS_RS15740 and AMIS_RS12150 and AMIS_RS23205) or (AMIS_RS38735 and AMIS_RS27560 and AMIS_RS03580)

35. nitrate transport in via proton symport
   H+ [extracellular space] + Nitrate [extracellular space] <-> H+ [cytosol] + Nitrate [cytosol]
   Genes: AMIS_RS18965 and AMIS_RS15115

36. MOPS transport via ABC system
   H2O [cytosol] + ATP [cytosol] + MOPS [extracellular space] -> ADP [cytosol] + Phosphate [cytosol] + H+ [cytosol] + MOPS [cytosol]
   Genes: AMIS_RS19495 and AMIS_RS19500 and AMIS_RS19505

37. Hypoxanthine ion-coupled transport
   H+ [extracellular space] + HYXN [extracellular space] <-> H+ [cytosol] + HYXN [cytosol]
   Genes: AMIS_RS01935

38. Dipeptide transport via ABC system (gly-pro-L), EC 3.A.1.5.-
   H2O [cytosol] + ATP [cytosol] + gly-pro-L [extracellular space] -> ADP [cytosol] + Phosphate [cytosol] + H+ [cytosol] + gly-pro-L [cytosol]
   Genes: (AMIS_RS15720 and AMIS_RS38720 and AMIS_RS03600 and AMIS_RS12165) or AMIS_RS03590 or (AMIS_RS15725 and AMIS_RS38725 and AMIS_RS03595 and AMIS_RS12160) or (AMIS_RS15740 and AMIS_RS12150 and AMIS_RS23205) or (AMIS_RS38735 and AMIS_RS03580 and AMIS_RS27560)

39. sulfate transport in via proton symport, EC 2.A.53.-.-
   Sulfate [extracellular space] + H+ [extracellular space] <-> Sulfate [cytosol] + H+ [cytosol]
   Genes: AMIS_RS15265 and AMIS_RS14820

40. cytochrome-c oxidase (H+/e- = 2), EC 1.9.3.1
   0.5 O2 [cytosol] + 6 H+ [cytosol] + 2 Cytochrome c2+ [cytosol] <-> H2O [cytosol] + 4 H+ [extracellular space] + 2 Cytochrome c3+ [cytosol]
   Genes: AMIS_RS04680 and AMIS_RS08665 and AMIS_RS19245 and AMIS_RS07130 and AMIS_RS07160

41. D-ribose transport out via ABC system, EC 3.A.1.2.-
   H2O [cytosol] + ATP [cytosol] + D-Ribose [cytosol] -> ADP [cytosol] + Phosphate [cytosol] + H+ [cytosol] + D-Ribose [extracellular space]
   Genes: AMIS_RS03465 and AMIS_RS27380 and AMIS_RS18455 and AMIS_RS18460 and AMIS_RS06205 and AMIS_RS27385

42. Gly-Leu ABC transporters, EC 3.A.1.5.-
   H2O [cytosol] + ATP [cytosol] + Gly-Leu [extracellular space] -> ADP [cytosol] + Phosphate [cytosol] + H+ [cytosol] + Gly-Leu [cytosol]
   Genes: (AMIS_RS03600 and AMIS_RS38720 and AMIS_RS12165 and AMIS_RS15720) or AMIS_RS03590 or (AMIS_RS12160 and AMIS_RS38725 and AMIS_RS03595 and AMIS_RS15725) or (AMIS_RS15740 and AMIS_RS12150 and AMIS_RS23205) or (AMIS_RS38735 and AMIS_RS03580 and AMIS_RS27560)

43. Biotin ABC transporter
   H2O [cytosol] + ATP [cytosol] + BIOT [extracellular space] -> ADP [cytosol] + Phosphate [cytosol] + H+ [cytosol] + BIOT [cytosol]
   Genes: AMIS_RS39025

44. ABC-type manganese permease complex, EC 3.6.3.35, 3.A.1.15.-, 7.2.2.c
   H2O [cytosol] + ATP [cytosol] + Mn2+ [extracellular space] -> ADP [cytosol] + Phosphate [cytosol] + Mn2+ [cytosol] + H+ [cytosol]
   Genes: AMIS_RS13870 and AMIS_RS22415

45. O2 transport via diffusion
   O2 [extracellular space] <-> O2 [cytosol]

46. Vitamin ABC transport
   H2O [cytosol] + ATP [cytosol] + Vitamin B12 [extracellular space] -> ADP [cytosol] + Phosphate [cytosol] + H+ [cytosol] + Vitamin B12 [cytosol]
   Genes: AMIS_RS01085 and AMIS_RS01080 and AMIS_RS25000

47. Dipeptide transport via ABC system (gly-glu)
   H2O [cytosol] + ATP [cytosol] + gly-glu-L [extracellular space] -> ADP [cytosol] + Phosphate [cytosol] + H+ [cytosol] + gly-glu-L [cytosol]
   Genes: (AMIS_RS03600 and AMIS_RS38720 and AMIS_RS12165 and AMIS_RS15720) or AMIS_RS03590 or (AMIS_RS15725 and AMIS_RS38725 and AMIS_RS03595 and AMIS_RS12160) or (AMIS_RS15740 and AMIS_RS12150 and AMIS_RS23205) or (AMIS_RS38735 and AMIS_RS27560 and AMIS_RS03580)

48. oligopeptide-transporting ATPase, EC 3.6.3.23, 3.A.1.5.-
   H2O [cytosol] + ATP [cytosol] + Ala-Gln [extracellular space] -> ADP [cytosol] + Phosphate [cytosol] + H+ [cytosol] + Ala-Gln [cytosol]
   Genes: (AMIS_RS15720 and AMIS_RS03600 and AMIS_RS38720 and AMIS_RS12165) or AMIS_RS03590 or (AMIS_RS15725 and AMIS_RS38725 and AMIS_RS03595 and AMIS_RS12160) or (AMIS_RS15740 and AMIS_RS12150 and AMIS_RS23205) or (AMIS_RS03580 and AMIS_RS38735 and AMIS_RS27560)

49. Dipeptide transport via ABC system (met-ala), EC 3.A.1.5.-
   H2O [cytosol] + ATP [cytosol] + met-L-ala-L [extracellular space] -> ADP [cytosol] + Phosphate [cytosol] + H+ [cytosol] + met-L-ala-L [cytosol]
   Genes: (AMIS_RS15720 and AMIS_RS03600 and AMIS_RS12165 and AMIS_RS38720) or AMIS_RS03590 or (AMIS_RS12160 and AMIS_RS38725 and AMIS_RS03595 and AMIS_RS15725) or (AMIS_RS15740 and AMIS_RS12150 and AMIS_RS23205) or (AMIS_RS38735 and AMIS_RS27560 and AMIS_RS03580)

50. Dipeptide transport via ABC system (gly-asn), EC 3.A.1.5.-
   H2O [cytosol] + ATP [cytosol] + gly-asn-L [extracellular space] -> ADP [cytosol] + Phosphate [cytosol] + H+ [cytosol] + gly-asn-L [cytosol]
   Genes: (AMIS_RS03600 and AMIS_RS38720 and AMIS_RS12165 and AMIS_RS15720) or AMIS_RS03590 or (AMIS_RS12160 and AMIS_RS38725 and AMIS_RS03595 and AMIS_RS15725) or (AMIS_RS15740 and AMIS_RS12150 and AMIS_RS23205) or (AMIS_RS38735 and AMIS_RS03580 and AMIS_RS27560)

51. oligopeptide-transporting ATPase, EC 3.6.3.23, 3.A.1.5.-
   H2O [cytosol] + ATP [cytosol] + Ala-His [extracellular space] -> ADP [cytosol] + Phosphate [cytosol] + H+ [cytosol] + Ala-His [cytosol]
   Genes: (AMIS_RS15720 and AMIS_RS38720 and AMIS_RS03600 and AMIS_RS12165) or AMIS_RS03590 or (AMIS_RS15725 and AMIS_RS03595 and AMIS_RS12160 and AMIS_RS38725) or (AMIS_RS15740 and AMIS_RS12150 and AMIS_RS23205) or (AMIS_RS03580 and AMIS_RS38735 and AMIS_RS27560)

52. CO2 transporter via diffusion
   CO2 [extracellular space] <-> CO2 [cytosol]

53. chlorideion transport out via diffusion
   Cl- [extracellular space] -> Cl- [cytosol]

54. transport of 4-hydroxybenzyl alcohol [extraorganism-cytosol](passive)
   4-Hydroxy-benzylalcohol [cytosol] -> 4-Hydroxy-benzylalcohol [extracellular space]

55. Copper transport via ABC system
   H2O [cytosol] + ATP [cytosol] + Cu2+ [extracellular space] -> ADP [cytosol] + Phosphate [cytosol] + Cu2+ [cytosol] + H+ [cytosol]
   Genes: AMIS_RS28485 and AMIS_RS03290

56. Copper-transporting ATPase, EC 3.6.3.-, 3.6.3.4, 3.A.3.-.-
   H2O [cytosol] + ATP [cytosol] + Cu2+ [cytosol] -> ADP [cytosol] + Phosphate [cytosol] + Cu2+ [extracellular space] + H+ [cytosol]
   Genes: AMIS_RS28485 and AMIS_RS03290

57. Mg2+-importing ATPase, EC 3.6.3.2, 7.2.2.m
   H2O [cytosol] + ATP [cytosol] + Mg [extracellular space] -> ADP [cytosol] + Phosphate [cytosol] + H+ [cytosol] + Mg [cytosol]

58. magnesium transport in/out via permease (no H+), EC 1.A.35.-.-
   Mg [cytosol] <-> Mg [extracellular space]
   Genes: AMIS_RS32010